One subsystem of B_thetaiotaomicron_VPI5482 (cumbof/muODE), a genome-scale metabolic model of an organism or community that the file does not name: 6 reactions and 6 genes.

1. 1-Deoxy-D-xylulose-5-phosphate pyruvate-lyase (carboxylating), EC 2.2.1.7
   Pyruvate + H+ + Glyceraldehyde3-phosphate -> CO2 + 1-deoxy-D-xylulose5-phosphate  (cytosol)
   Genes: NC_004663_1_1440 or NC_004663_1_4204
   KEGG R05636; MetaNetX MNXR97831

2. thiazole synthase, EC 2.8.1.10
   1-deoxy-D-xylulose5-phosphate + C-terminal Gly-NH-CH(2)-C(O)SH residue + Iminoglycine -> 2 H2O + C-terminal Gly-Gly residue + (2R,5Z)-4-methyl-5-[2-(phosphonatooxy)ethylidene]-2,5-dihydro-1,3-thiazole-2-carboxylate  (cytosol)
   Genes: NC_004663_1_667

3. ATP:[ThiS] adenylyltransferase, EC 2.7.7.73
   ATP + C-terminal Gly-Gly residue -> PPi + Adenylated-ThiS-Proteins  (cytosol)
   Genes: NC_004663_1_664

4. RXN-9788, EC 2.8.1.7
   2 Reducedferredoxin + a ThiI persulfide + Adenylated-ThiS-Proteins -> AMP + 2 Oxidizedferredoxin + a [ThiI sulfur-carrier protein]-L-cysteine + C-terminal Gly-NH-CH(2)-C(O)SH residue  (cytosol)
   Genes: NC_004663_1_3495

5. RXN-9787, EC 2.8.1.7
   L-Cysteine + a [ThiI sulfur-carrier protein]-L-cysteine -> L-Alanine + a ThiI persulfide  (cytosol)
   Genes: NC_004663_1_3495

6. 2-iminoacetate synthase, EC 4.1.99.19
   NADPH + S-Adenosyl-L-methionine + L-Tyrosine -> H+ + NADP + L-Methionine + 5'-Deoxyadenosine + Iminoglycine + p-Cresol  (cytosol)
   Genes: NC_004663_1_665

Genes: NC_004663_1_1440, NC_004663_1_4204, NC_004663_1_3495, NC_004663_1_664, NC_004663_1_667, NC_004663_1_665

Subsystem: thiazole component of thiamine diphosphate biosynthesis I